AGORA2 Salmonella enterica subsp enterica serovar Enteritidis str CVM 69 4941: Glyoxylate and dicarboxylate metabolism
Organism: Salmonella enterica subsp enterica serovar Enteritidis str CVM 69 4941
11 reactions and 21 genes.

1. formamidase (FORAMD), EC 3.5.1.49
   Formamide + H2O -> Formate + Ammonium  (cytosol)

2. Formate Dehydrogenase (FDH), EC 1.2.1.2
   Formate + NAD+ -> CO2 + NADH  (cytosol)
   Genes: SEEE4941_RS32770 or SEEE4941_RS0123375 or SEEE4941_RS32775 or (SEEE4941_RS42245 or SEEE4941_RS42250) or SEEE4941_RS42260 or SEEE4941_RS42255 or SEEE4941_RS42240

3. Glyoxylate synthase, reversible (GLXS), EC 2.3.3.9
   CoA + H+ + L-malate <-> Acetyl-CoA + glyoxylate + H2O  (cytosol)
   Genes: 930768.3.341_44.peg

4. glyoxalate carboligase (GLXCL), EC 4.1.1.47
   2 glyoxylate + H+ -> 2-Hydroxy-3-oxopropanoate + CO2  (cytosol)
   Genes: SEEE4941_RS31860

5. hydroxypyruvate isomerase (HPYRI), EC 5.3.1.22
   3-hydroxypyruvate <-> 2-Hydroxy-3-oxopropanoate  (cytosol)
   Genes: SEEE4941_RS31865 or SEEE4941_RS45135

6. tartronate semialdehyde reductase irreversible (TRSAR)
   2-Hydroxy-3-oxopropanoate + H+ + NADH -> D-glycerate + NAD+  (cytosol)
   Genes: SEEE4941_RS31870 or SEEE4941_RS40880

7. tartronate semialdehyde reductase, NADP (TRSARry), EC 1.1.1.60
   2-Hydroxy-3-oxopropanoate + H+ + NADPH <-> D-glycerate + NADP+  (cytosol)
   Genes: SEEE4941_RS40880 or SEEE4941_RS31870

8. Glyoxylate Oxidase (GLXO1)
   glyoxylate + H2O + NAD+ -> 2 H+ + NADH + oxalate(2-)  (cytosol)
   Genes: SEEE4941_RS41460

9. lacaldehyde reductase (S-propane-1,2-diol forming) (LCARS), EC 1.1.1.77
   H+ + (S)-lactaldehyde + NADH <-> (S)-propane-1,2-diol + NAD+  (cytosol)
   Genes: SEEE4941_RS45445

10. Phosphoglycolate Phosphatase (PGLYCP), EC 3.1.3.18
   2-phosphonatoglycolate(3-) + H2O -> glycolate + phosphate  (cytosol)
   Genes: SEEE4941_RS34860

11. L(+)-tartrate dehydratase (TARTD), EC 4.2.1.32
   L-tartrate -> H2O + Oxaloacetate  (cytosol)
   Genes: SEEE4941_RS24505 or (SEEE4941_RS26840 or SEEE4941_RS47310 or SEEE4941_RS24510)

Genes: SEEE4941_RS32770, SEEE4941_RS0123375, SEEE4941_RS32775, SEEE4941_RS42245, SEEE4941_RS42250, SEEE4941_RS42260, SEEE4941_RS42255, SEEE4941_RS42240, SEEE4941_RS31860, SEEE4941_RS41460, 930768.3.341_44.peg, SEEE4941_RS31865, SEEE4941_RS45135, SEEE4941_RS45445, SEEE4941_RS34860, SEEE4941_RS24505, SEEE4941_RS26840, SEEE4941_RS47310, SEEE4941_RS24510, SEEE4941_RS31870, SEEE4941_RS40880